Oscillatoria-nigro-viridis (paromita98/RECONSTRUCTION-OF-GENOME-SCALE-METABOLIC-MODEL): (S)-lactate fermentation to propanoate, acetate and hydrogen
Organism: an organism or community that the file does not name
13 reactions and 6 genes.

1. Acetyl-CoA:formate C-acetyltransferase, EC 2.3.1.54
   Pyruvate + CoA => Formate + Acetyl-CoA  (cytosol)
   Genes: NC_019729_1_6433323_6435524

2. acetyl-CoA:phosphate acetyltransferase, EC 2.3.1.8
   Phosphate + Acetyl-CoA <=> CoA + Acetylphosphate  (cytosol)

3. ATP:acetate phosphotransferase, EC 2.7.2.1
   ATP + Acetate <=> ADP + Acetylphosphate  (cytosol)
   Genes: NC_019729_1_6065971_6064787

4. (S)-malate:NAD+ oxidoreductase, EC 1.1.1.37
   NAD + L-Malate <=> H+ + NADH + Oxaloacetate  (cytosol)
   Genes: NC_019729_1_5493174_5493995

5. (S)-malate hydro-lyase (fumarate-forming), EC 4.2.1.2
   L-Malate <=> H2O + Fumarate  (cytosol)
   Genes: NC_019729_1_2563492_2564862

6. fumarate reductase, EC 1.3.5.1
   Fumarate + Menaquinol 8 => Succinate + Menaquinone 8  (cytosol)

7. fumarate reductase complex (i.e. FRD, involved in anaerobic respiration, repressed in aerobic respiration), EC 1.3.5.1
   Succinate + Ubiquinone-8 => Fumarate + Ubiquinol-8  (cytosol)
   Genes: NC_019729_1_870793_869066

8. fumarate reductase, EC 1.3.5.1
   Fumarate + 2-Demethylmenaquinol 8 => Succinate + 2-Demethylmenaquinone 8  (cytosol)

9. Succinic dehydrogenase, EC 1.3.5.1
   Succinate + Ubiquinone-6 => Fumarate + Ubiquinol-6  (cytosol)
   Genes: NC_019729_1_870793_869066

10. succinate dehydrogenase (menaquinol 7:0 proton), EC 1.3.5.1
   Fumarate [cytosol] + mql7 [extracellular space] <=> Succinate [cytosol] + Menaquinone 7 [extracellular space]

11. succinate dehydrogenase (methylmenaquinol 7: 0proton), EC 1.3.5.1
   Fumarate [cytosol] + methymenaquinol 7 [extracellular space] => Succinate [cytosol] + methylmenaquinone 7 [extracellular space]

12. propanoyl-CoA:formate C-propanoyltransferase, EC 2.3.1.54
   CoA + 2-Oxobutyrate => Formate + Propionyl-CoA  (cytosol)
   Genes: NC_019729_1_6433323_6435524

13. methylmalonyl-CoA carboxy-lyase, EC 4.1.1.9
   H+ + L-methylmalonyl-CoA => CO2 + Propionyl-CoA  (cytosol)
   Genes: NC_019729_1_2585666_2584452